One subsystem of Path2Models BMID000000141281, a genome-scale metabolic model of Lactococcus garvieae (strain ATCC 49156 / DSM 6783 / NCIMB 13208 / YT-3): 26 reactions and 17 genes.
The model assigns no subsystems; reactions are grouped by the KEGG pathway of their KEGG reaction, so a group may be only a fragment of its pathway. Arrows are two-way because the pipeline did not curate directions.

- (6R)-5,10-methylenetetrahydrofolate + dUMP <=> dTMP + dihydrofolate(2-) in the intracellular. 5,10-Methylenetetrahydrofolate:dUMP C-methyltransferase (EC 2.1.1.45), encoded by LCGT_1187 or MetaCyc_GH14_1207_MONOMER.
- H(+) + NADH(2-) + dihydrofolate(2-) <=> (6S)-5,6,7,8-tetrahydrofolate + NAD(+) in the intracellular. 5,6,7,8-tetrahydrofolate:NAD+ oxidoreductase (EC 1.5.1.3), encoded by LCGT_1032.
- H(+) + NADH(2-) + folate <=> dihydrofolate(2-) + NAD(+) in the intracellular. dihydrofolate:NAD+ oxidoreductase (EC 1.5.1.3), encoded by LCGT_1032.
- H(+) + dihydrofolate(2-) + NADPH <=> NADP(+) + (6S)-5,6,7,8-tetrahydrofolate in the intracellular. 5,6,7,8-tetrahydrofolate:NADP+ oxidoreductase (EC 1.5.1.3), encoded by LCGT_1032 or MetaCyc_GH14_1050_MONOMER.
- H(+) + NADPH + folate <=> dihydrofolate(2-) + NADP(+) in the intracellular. dihydrofolate:NADP+ oxidoreductase (EC 1.5.1.3), encoded by LCGT_1032.
- (6R)-5,10-methylenetetrahydrofolate + NADP(+) <=> (6R)-5,10-methenyltetrahydrofolate + NADPH in the intracellular. 5,10-methylenetetrahydrofolate:NADP+ oxidoreductase (EC 1.5.1.5), encoded by LCGT_0566 or MetaCyc_GH14_580_MONOMER.
- H2O + N(1)-(5-phospho-D-ribosyl)glycinamide(1-) + (6R)-5,10-methenyltetrahydrofolate <=> 2 H(+) + N(2)-formyl-N(1)-(5-phospho-D-ribosyl)glycinamide(2-) + (6S)-5,6,7,8-tetrahydrofolate in the intracellular. R04326 (EC 2.1.2.2), encoded by LCGT_1178.
- H(+) + N(2)-formyl-N(1)-(5-phospho-D-ribosyl)glycinamide(2-) + (6S)-5,6,7,8-tetrahydrofolate <=> 10-formyltetrahydrofolate(2-) + N(1)-(5-phospho-D-ribosyl)glycinamide(1-) in the intracellular. 10-Formyltetrahydrofolate:5'-phosphoribosylglycinamide formyltransferase (EC 2.1.2.2), encoded by LCGT_1178 or LCGT_0721 or LCGT_1177 or MetaCyc_GH14_1198_MONOMER.
- 10-formyltetrahydrofolate(2-) + 5-amino-1-(5-phospho-D-ribosyl)imidazole-4-carboxamide(2-) <=> 5-formamido-1-(5-phospho-D-ribosyl)imidazole-4-carboxamide(2-) + (6S)-5,6,7,8-tetrahydrofolate in the intracellular. 10-Formyltetrahydrofolate:5'-phosphoribosyl-5-amino-4-imidazolecarboxamide formyltransferase (EC 2.1.2.3), encoded by LCGT_1177 or LCGT_0721 or LCGT_1178 or MetaCyc_GH14_1197_MONOMER.
- (6R)-5,10-methylenetetrahydrofolate + H2O + glycine <=> L-serine + (6S)-5,6,7,8-tetrahydrofolate in the intracellular. 5,10-Methylenetetrahydrofolate:glycine hydroxymethyltransferase (EC 2.1.2.1), encoded by LCGT_1527 or MetaCyc_GH14_1550_MONOMER.
- (6S)-5,6,7,8-tetrahydrofolate + N-formylmethionyl-tRNA(fMet) <=> 10-formyltetrahydrofolate(2-) + Met-tRNA(Met) in the intracellular. 10-Formyltetrahydrofolate:L-methionyl-tRNA N-formyltransferase (EC 2.1.2.9), encoded by LCGT_1629.
- H2O + (6R)-5,10-methenyltetrahydrofolate <=> H(+) + 10-formyltetrahydrofolate(2-) in the intracellular. 5,10-Methenyltetrahydrofolate 5-hydrolase (decyclizing) (EC 3.5.4.9, 6.3.4.3), encoded by LCGT_0566 or MetaCyc_GH14_580_MONOMER.
- ATP + formate + (6S)-5,6,7,8-tetrahydrofolate <=> 10-formyltetrahydrofolate(2-) + ADP + phosphate in the intracellular. Formate:tetrahydrofolate ligase (ADP-forming) (EC 3.5.4.9, 6.3.4.3), encoded by LCGT_0721 or LCGT_1177 or LCGT_1178 or MetaCyc_GH14_738_MONOMER.
- H2O + 10-formyltetrahydrofolate(2-) <=> H(+) + formate + (6S)-5,6,7,8-tetrahydrofolate in the intracellular. 10-Formyltetrahydrofolate amidohydrolase (EC 3.5.1.10), no gene assigned.
- 2 H(+) + 2 NADH(2-) + folate <=> (6S)-5,6,7,8-tetrahydrofolate + 2 NAD(+) in the intracellular. 5,6,7,8-tetrahydrofolate:NAD+ oxidoreductase (EC 1.5.1.3), encoded by LCGT_1032.
- (6R)-5,10-methylenetetrahydrofolate + NAD(+) <=> NADH(2-) + (6R)-5,10-methenyltetrahydrofolate in the intracellular. 5,10-methylenetetrahydrofolate:NAD+ oxidoreductase (EC 1.5.1.15, 1.5.1.5), encoded by LCGT_0566 or MetaCyc_GH14_580_MONOMER.
- H(+) + ATP + 5-Formyltetrahydrofolate <=> H(+) + (6R)-5,10-methenyltetrahydrofolate + ADP + phosphate in the intracellular. 5-Formyltetrahydrofolate cyclo-ligase (ADP-forming) (EC 6.3.3.2), encoded by LCGT_0083.
- 2 H(+) + 5-formimidoyltetrahydrofolate(2-) <=> NH4(+) + (6R)-5,10-methenyltetrahydrofolate in the intracellular. 5-Formiminotetrahydrofolate ammonia-lyase (cyclizing) (EC 4.3.1.4), no gene assigned.
- NH4(+) + dihydrolipoylprotein + (6R)-5,10-methylenetetrahydrofolate <=> (6S)-5,6,7,8-tetrahydrofolate + S(8)-aminomethyldihydrolipoylprotein in the intracellular. S-aminomethyldihydrolipoylprotein:(6S)-tetrahydrofolate aminomethyltransferase (ammonia-forming) (EC 2.1.2.10), encoded by LCGT_1527.
- 2 H(+) + 2 NADPH + folate <=> 2 NADP(+) + (6S)-5,6,7,8-tetrahydrofolate in the intracellular. 5,6,7,8-tetrahydrofolate:NADP+ oxidoreductase (EC 1.5.1.3), encoded by LCGT_1032.
- D-alanine zwitterion + (6R)-5,10-methylenetetrahydrofolate + H2O <=> 2-methylserine zwitterion + (6S)-5,6,7,8-tetrahydrofolate in the intracellular. 5,10-Methylenetetrahydrofolate:D-alanine 2-hydroxymethyltransferase (EC 2.1.2.7), encoded by LCGT_1527.
- H(+) + 5-methyltetrahydrofolate(2-) + dimethyl sulfide <=> trimethylsulfonium + (6S)-5,6,7,8-tetrahydrofolate in the intracellular. Trimethylsulfonium:tetrahydrofolate N-methyltransferase (EC 2.1.1.19), no gene assigned.
- L-methionine zwitterion + (6S)-5,6,7,8-tetrahydrofolate <=> homocysteine zwitterion + 5-methyltetrahydrofolate(2-) in the intracellular. 5-Methyltetrahydrofolate:L-homocysteine S-methyltransferase (EC 2.1.1.13, 2.1.1.14), no gene assigned.
- H(+) + NADH(2-) + (6R)-5,10-methylenetetrahydrofolate <=> 5-methyltetrahydrofolate(2-) + NAD(+) in the intracellular. 5-methyltetrahydrofolate:NAD+ oxidoreductase (EC 1.5.1.20), no gene assigned.
- 2 H(+) + 2 reduced ferredoxin + (6R)-5,10-methylenetetrahydrofolate <=> 2 oxidized ferredoxin + 5-methyltetrahydrofolate(2-) in the intracellular. 5-methyltetrahydrofolate:ferredoxin oxidoreductase (EC 1.5.7.1), no gene assigned.
- glycine + 5-formimidoyltetrahydrofolate(2-) <=> N-formimidoylglycine zwitterion + (6S)-5,6,7,8-tetrahydrofolate in the intracellular. 5-Formiminotetrahydrofolate:glycine N-formiminotransferase (EC 2.1.2.4), encoded by MetaCyc_GH14_1352_MONOMER.

Genes: LCGT_1178, LCGT_0721, LCGT_1177, MetaCyc_GH14_1198_MONOMER, MetaCyc_GH14_1197_MONOMER, LCGT_1187, MetaCyc_GH14_1207_MONOMER, LCGT_1527, MetaCyc_GH14_1550_MONOMER, LCGT_1032, MetaCyc_GH14_1050_MONOMER, LCGT_0566, MetaCyc_GH14_580_MONOMER, LCGT_0083, LCGT_1629, MetaCyc_GH14_738_MONOMER, MetaCyc_GH14_1352_MONOMER

Subsystem: One carbon pool by folate